# phospholipid biosynthesis (CL(18:1(9Z)/16:1(9Z)/19:0cycv8c/18:1(9Z)) 2) (PW001784)

Organism: Escherichia coli K-12 MG1655
Source: ECMDB

## Proteins
1-acyl-sn-glycerol-3-phosphate acyltransferase (plsC, b3018, P26647); Acyl carrier protein (acpP, b1094, P0A6A8); CDP-diacylglycerol--serine O-phosphatidyltransferase (pssA, b2585, P23830); Cardiolipin synthase C (clsC, b1046, P75919); Glycerol-3-phosphate acyltransferase (plsB, b4041, P0A7A7); Glycerol-3-phosphate dehydrogenase [NAD(P)+] (gpsA, b3608, P0A6S7); Phosphatidate cytidylyltransferase (cdsA, b0175, P0ABG1); Phosphatidylserine decarboxylase proenzyme (psd, b4160, P0A8K1)

## Metabolites
CDP-DG(18:1(9Z)/16:1(9Z)); CL(18:1(9Z)/16:1(9Z)/19:0cycv8c/18:1(9Z)); Carbon dioxide; Coenzyme A; Cytidine monophosphate; Cytidine triphosphate; DG(18:1(9Z)/16:1(9Z)/0:0); DG(19:1(9Z)/18:1(9Z)/0:0); Dihydroxyacetone phosphate; Ethanolamine; Glycerol 3-phosphate; Hydrogen ion; L-Serine; LPA(18:1(9Z)/0:0); NADP; NADPH; Octadecenoyl-CoA (N-C18:1CoA); PE(18:1(9Z)/16:1(9Z)); PG(19:iso/18:1(9Z)); PS(18:1(9Z)/16:1(9Z)); Pyrophosphate; Stearoyl-CoA

## Reactions of these enzymes among the pathway's metabolites
1. Dihydroxyacetone phosphate + Hydrogen Ion + NADPH => NADP + Glycerol 3-phosphate; enzyme: Glycerol-3-phosphate dehydrogenase [NAD(P)+] (gpsA)
2. 2 DG(18:1(9Z)/16:1(9Z)/0:0) + Cytidine triphosphate + Hydrogen Ion => 2 CDP-DG(18:1(9Z)/16:1(9Z)) + Pyrophosphate; enzyme: Phosphatidate cytidylyltransferase (cdsA)
3. CDP-DG(18:1(9Z)/16:1(9Z)) + L-Serine => PS(18:1(9Z)/16:1(9Z)) + Cytidine monophosphate + Hydrogen Ion; enzyme: CDP-diacylglycerol--serine O-phosphatidyltransferase (pssA)
4. PS(18:1(9Z)/16:1(9Z)) + Hydrogen Ion => PE(18:1(9Z)/16:1(9Z)) + Carbon dioxide; enzyme: Phosphatidylserine decarboxylase proenzyme (psd)